Cardiolipin Biosynthesis CL(18:0/20:4(5Z,8Z,11Z,14Z)/18:0/22:5(4Z,7Z,10Z,13Z,16Z)) (SMP0093718, PW094739)

Organism: Rattus norvegicus
Category: Metabolic

Description
Cardiolipin (CL) is an important component of the inner mitochondrial membrane where it constitutes about 20% of the total lipid composition. It is essential for the optimal function of numerous enzymes that are involved in mitochondrial energy metabolism (Wikipedia). Cardiolipin biosynthesis occurs mainly in the mitochondria, but there also exists an alternative synthesis route for CDP-diacylglycerol that takes place in the endoplasmic reticulum. This second route may supplement this pathway. All membrane-localized enzymes are coloured dark green in the image. First, dihydroxyacetone phosphate (or glycerone phosphate) from glycolysis is used by the cytosolic enzyme glycerol-3-phosphate dehydrogenase [NAD(+)] to synthesize sn-glycerol 3-phosphate. Second, the mitochondrial outer membrane enzyme glycerol-3-phosphate acyltransferase esterifies an acyl-group to the sn-1 position of sn-glycerol 3-phosphate to form 1-acyl-sn-glycerol 3-phosphate (lysophosphatidic acid or LPA). Third, the enzyme 1-acyl-sn-glycerol-3-phosphate acyltransferase converts LPA into phosphatidic acid (PA or 1,2-diacyl-sn-glycerol 3-phosphate) by esterifying an acyl-group to the sn-2 position of the glycerol backbone. PA is then transferred to the inner mitochondrial membrane to continue cardiolipin synthesis. Fourth, magnesium-dependent phosphatidate cytidylyltransferase catalyzes the conversion of PA into CDP-diacylglycerol. Fifth, CDP-diacylglycerol--glycerol-3-phosphate 3-phosphatidyltransferase synthesizes phosphatidylglycerophosphate (PGP). Sixth, phosphatidylglycerophosphatase and protein-tyrosine phosphatase dephosphorylates PGP to form phosphatidylglycerol (PG). Last, cardiolipin synthase catalyzes the synthesis of cardiolipin by transferring a phosphatidyl group from a second CDP-diacylglycerol to PG. It requires a divalent metal cation cofactor.

Steps
1. NADH + Dihydroxyacetone phosphate + Hydrogen Ion => NAD + Glycerol 3-phosphate; enzyme: Glycerol-3-phosphate dehydrogenase [NAD(+)], cytoplasmic (Gpd1l)
2. Stearoyl-CoA + Glycerol 3-phosphate => Coenzyme A + LPA(18:0/0:0); enzyme: Glycerol-3-phosphate acyltransferase 2, mitochondrial (Gpat2)
3. LPA(18:0/0:0) + Arachidonyl-CoA => Coenzyme A + PA(18:0/20:4(5Z,8Z,11Z,14Z)); enzyme: 1-acylglycerol-3-phosphate O-acyltransferase 1
4. Transport: PA(18:0/20:4(5Z,8Z,11Z,14Z)) [Mitochondrial Outer Membrane] => PA(18:0/20:4(5Z,8Z,11Z,14Z)) [Mitochondrial Inner Membrane]
5. Cytidine triphosphate + PA(18:0/20:4(5Z,8Z,11Z,14Z)) => CDP-DG(18:0/20:4(5Z,8Z,11Z,14Z)) + Pyrophosphate; enzyme: Phosphatidate cytidylyltransferase (Cds2); EC 2.7.7.41
6. CDP-DG(18:0/20:4(5Z,8Z,11Z,14Z)) + Glycerol 3-phosphate => PGP(18:0/20:4(5Z,8Z,11Z,14Z)) + Cytidine monophosphate; enzyme: CDP-diacylglycerol--glycerol-3-phosphate 3-phosphatidyltransferase (Pgs1); EC 2.7.8.5
7. PGP(18:0/20:4(5Z,8Z,11Z,14Z)) + Water => PG(18:0/20:4(5Z,8Z,11Z,14Z)) + Phosphate; enzyme: Phosphatidylglycerophosphatase and protein-tyrosine phosphatase 1 (Ptpmt1)
8. CDP-DG(18:0/22:5(4Z,7Z,10Z,13Z,16Z)) + PG(18:0/20:4(5Z,8Z,11Z,14Z)) => Cytidine monophosphate + CL(18:0/20:4(5Z,8Z,11Z,14Z)/18:0/22:5(4Z,7Z,10Z,13Z,16Z)); enzyme: Cardiolipin synthase (CMP-forming) (Crls1)

Linked pathways
Glycolysis via Dihydroxyacetone phosphate

Proteins
Phosphatidate cytidylyltransferase (Cds2, G3V8W2); Phosphatidylglycerophosphatase and protein-tyrosine phosphatase 1 (Ptpmt1, G3V7B6); CDP-diacylglycerol--glycerol-3-phosphate 3-phosphatidyltransferase (Pgs1, D4A5W8); Cardiolipin synthase (CMP-forming) (Crls1, Q5U2V5); Glycerol-3-phosphate dehydrogenase [NAD(+)] (Gpd1l, D3ZAP9); Glycerol-3-phosphate acyltransferase 2, mitochondrial (Gpat2, D3ZI76); 1-acylglycerol-3-phosphate O-acyltransferase 1

Metabolites
Arachidonyl-CoA; CDP-DG(18:0/20:4(5Z,8Z,11Z,14Z)); CDP-DG(18:0/22:5(4Z,7Z,10Z,13Z,16Z)); CL(18:0/20:4(5Z,8Z,11Z,14Z)/18:0/22:5(4Z,7Z,10Z,13Z,16Z)); Coenzyme A; Cytidine monophosphate; Cytidine triphosphate; Dihydroxyacetone phosphate; Glycerol 3-phosphate; Hydrogen Ion; LPA(18:0/0:0); NAD; NADH; PA(18:0/20:4(5Z,8Z,11Z,14Z)); PG(18:0/20:4(5Z,8Z,11Z,14Z)); PGP(18:0/20:4(5Z,8Z,11Z,14Z)); Phosphate; Pyrophosphate; Stearoyl-CoA; Water